Phosphatidylglycerophosphatase and protein-tyrosine phosphatase 1 (gene PTPMT1, UniProt Q8WUK0, HMDBP07398, locus 11p11.2); also called PTEN-like phosphatase, Phosphoinositide lipid phosphatase, Protein-tyrosine phosphatase mitochondrial 1 (part 61 of 79)

Organism: Homo sapiens

Pathways:
Cardiolipin Biosynthesis CL(i-13:0/i-13:0/i-22:0/a-17:0) (SMP57497); Cardiolipin Biosynthesis CL(i-13:0/i-13:0/i-22:0/a-21:0) (SMP57498); Cardiolipin Biosynthesis CL(i-13:0/i-13:0/i-22:0/a-25:0) (SMP57499); Cardiolipin Biosynthesis CL(i-13:0/i-13:0/i-22:0/i-12:0) (SMP57500); Cardiolipin Biosynthesis CL(i-13:0/i-13:0/i-22:0/i-13:0) (SMP57501); Cardiolipin Biosynthesis CL(i-13:0/i-13:0/i-22:0/i-14:0) (SMP57502); Cardiolipin Biosynthesis CL(i-13:0/i-13:0/i-22:0/i-15:0) (SMP57503); Cardiolipin Biosynthesis CL(i-13:0/i-13:0/i-22:0/i-16:0) (SMP57504); Cardiolipin Biosynthesis CL(i-13:0/i-13:0/i-22:0/i-17:0) (SMP57505); Cardiolipin Biosynthesis CL(i-13:0/i-13:0/i-22:0/i-18:0) (SMP57506); Cardiolipin Biosynthesis CL(i-13:0/i-13:0/i-22:0/i-19:0) (SMP57507); Cardiolipin Biosynthesis CL(i-13:0/i-13:0/i-22:0/i-20:0) (SMP57508); Cardiolipin Biosynthesis CL(i-13:0/i-13:0/i-22:0/i-21:0) (SMP57509); Cardiolipin Biosynthesis CL(i-13:0/i-13:0/i-22:0/i-22:0) (SMP57510); Cardiolipin Biosynthesis CL(i-13:0/i-13:0/i-22:0/i-24:0) (SMP57511); Cardiolipin Biosynthesis CL(i-13:0/i-13:0/i-24:0/18:2(9Z,11Z)) (SMP57512); Cardiolipin Biosynthesis CL(i-13:0/i-13:0/i-24:0/a-13:0) (SMP57513); Cardiolipin Biosynthesis CL(i-13:0/i-13:0/i-24:0/a-15:0) (SMP57514); Cardiolipin Biosynthesis CL(i-13:0/i-13:0/i-24:0/a-17:0) (SMP57515); Cardiolipin Biosynthesis CL(i-13:0/i-13:0/i-24:0/a-21:0) (SMP57516); Cardiolipin Biosynthesis CL(i-13:0/i-13:0/i-24:0/a-25:0) (SMP57517); Cardiolipin Biosynthesis CL(i-13:0/i-13:0/i-24:0/i-12:0) (SMP57518); Cardiolipin Biosynthesis CL(i-13:0/i-13:0/i-24:0/i-13:0) (SMP57519); Cardiolipin Biosynthesis CL(i-13:0/i-13:0/i-24:0/i-14:0) (SMP57520); Cardiolipin Biosynthesis CL(i-13:0/i-13:0/i-24:0/i-15:0) (SMP57521); Cardiolipin Biosynthesis CL(i-13:0/i-13:0/i-24:0/i-16:0) (SMP57522); Cardiolipin Biosynthesis CL(i-13:0/i-13:0/i-24:0/i-17:0) (SMP57523); Cardiolipin Biosynthesis CL(i-13:0/i-13:0/i-24:0/i-18:0) (SMP57524); Cardiolipin Biosynthesis CL(i-13:0/i-13:0/i-24:0/i-19:0) (SMP57525); Cardiolipin Biosynthesis CL(i-13:0/i-13:0/i-24:0/i-20:0) (SMP57526); Cardiolipin Biosynthesis CL(i-13:0/i-13:0/i-24:0/i-21:0) (SMP57527); Cardiolipin Biosynthesis CL(i-13:0/i-13:0/i-24:0/i-22:0) (SMP57528); Cardiolipin Biosynthesis CL(i-13:0/i-13:0/i-24:0/i-24:0) (SMP57529); Cardiolipin Biosynthesis CL(i-13:0/i-14:0/18:2(9Z,11Z)/18:2(9Z,11Z)) (SMP57530); Cardiolipin Biosynthesis CL(i-13:0/i-14:0/18:2(9Z,11Z)/a-13:0) (SMP57531); Cardiolipin Biosynthesis CL(i-13:0/i-14:0/18:2(9Z,11Z)/a-15:0) (SMP57532); Cardiolipin Biosynthesis CL(i-13:0/i-14:0/18:2(9Z,11Z)/a-17:0) (SMP57533); Cardiolipin Biosynthesis CL(i-13:0/i-14:0/18:2(9Z,11Z)/a-21:0) (SMP57534); Cardiolipin Biosynthesis CL(i-13:0/i-14:0/18:2(9Z,11Z)/a-25:0) (SMP57535); Cardiolipin Biosynthesis CL(i-13:0/i-14:0/18:2(9Z,11Z)/i-12:0) (SMP57536); Cardiolipin Biosynthesis CL(i-13:0/i-14:0/18:2(9Z,11Z)/i-13:0) (SMP57537); Cardiolipin Biosynthesis CL(i-13:0/i-14:0/18:2(9Z,11Z)/i-14:0) (SMP57538); Cardiolipin Biosynthesis CL(i-13:0/i-14:0/18:2(9Z,11Z)/i-15:0) (SMP57539); Cardiolipin Biosynthesis CL(i-13:0/i-14:0/18:2(9Z,11Z)/i-16:0) (SMP57540); Cardiolipin Biosynthesis CL(i-13:0/i-14:0/18:2(9Z,11Z)/i-17:0) (SMP57541); Cardiolipin Biosynthesis CL(i-13:0/i-14:0/18:2(9Z,11Z)/i-18:0) (SMP57589); Cardiolipin Biosynthesis CL(i-13:0/i-14:0/18:2(9Z,11Z)/i-19:0) (SMP57542); Cardiolipin Biosynthesis CL(i-13:0/i-14:0/18:2(9Z,11Z)/i-20:0) (SMP57543); Cardiolipin Biosynthesis CL(i-13:0/i-14:0/18:2(9Z,11Z)/i-21:0) (SMP57544); Cardiolipin Biosynthesis CL(i-13:0/i-14:0/18:2(9Z,11Z)/i-22:0) (SMP57545); Cardiolipin Biosynthesis CL(i-13:0/i-14:0/18:2(9Z,11Z)/i-24:0) (SMP57546); Cardiolipin Biosynthesis CL(i-13:0/i-14:0/a-13:0/18:2(9Z,11Z)) (SMP57547); Cardiolipin Biosynthesis CL(i-13:0/i-14:0/a-13:0/a-13:0) (SMP57548); Cardiolipin Biosynthesis CL(i-13:0/i-14:0/a-13:0/a-15:0) (SMP57549); Cardiolipin Biosynthesis CL(i-13:0/i-14:0/a-13:0/a-17:0) (SMP57550); Cardiolipin Biosynthesis CL(i-13:0/i-14:0/a-13:0/a-21:0) (SMP57551); Cardiolipin Biosynthesis CL(i-13:0/i-14:0/a-13:0/a-25:0) (SMP57552); Cardiolipin Biosynthesis CL(i-13:0/i-14:0/a-13:0/i-12:0) (SMP57553); Cardiolipin Biosynthesis CL(i-13:0/i-14:0/a-13:0/i-13:0) (SMP57554); Cardiolipin Biosynthesis CL(i-13:0/i-14:0/a-13:0/i-14:0) (SMP57555); Cardiolipin Biosynthesis CL(i-13:0/i-14:0/a-13:0/i-15:0) (SMP57556); Cardiolipin Biosynthesis CL(i-13:0/i-14:0/a-13:0/i-16:0) (SMP57557); Cardiolipin Biosynthesis CL(i-13:0/i-14:0/a-13:0/i-17:0) (SMP57558); Cardiolipin Biosynthesis CL(i-13:0/i-14:0/a-13:0/i-18:0) (SMP57559); Cardiolipin Biosynthesis CL(i-13:0/i-14:0/a-13:0/i-19:0) (SMP57560); Cardiolipin Biosynthesis CL(i-13:0/i-14:0/a-13:0/i-20:0) (SMP57561); Cardiolipin Biosynthesis CL(i-13:0/i-14:0/a-13:0/i-21:0) (SMP57562); Cardiolipin Biosynthesis CL(i-13:0/i-14:0/a-13:0/i-22:0) (SMP57563); Cardiolipin Biosynthesis CL(i-13:0/i-14:0/a-13:0/i-24:0) (SMP57564); Cardiolipin Biosynthesis CL(i-13:0/i-14:0/a-15:0/18:2(9Z,11Z)) (SMP57565); Cardiolipin Biosynthesis CL(i-13:0/i-14:0/a-15:0/a-13:0) (SMP57566); Cardiolipin Biosynthesis CL(i-13:0/i-14:0/a-15:0/a-15:0) (SMP57567); Cardiolipin Biosynthesis CL(i-13:0/i-14:0/a-15:0/a-17:0) (SMP57568); Cardiolipin Biosynthesis CL(i-13:0/i-14:0/a-15:0/a-21:0) (SMP57569); Cardiolipin Biosynthesis CL(i-13:0/i-14:0/a-15:0/a-25:0) (SMP57570); Cardiolipin Biosynthesis CL(i-13:0/i-14:0/a-15:0/i-12:0) (SMP57571); Cardiolipin Biosynthesis CL(i-13:0/i-14:0/a-15:0/i-13:0) (SMP57572); Cardiolipin Biosynthesis CL(i-13:0/i-14:0/a-15:0/i-14:0) (SMP57573); Cardiolipin Biosynthesis CL(i-13:0/i-14:0/a-15:0/i-15:0) (SMP57574); Cardiolipin Biosynthesis CL(i-13:0/i-14:0/a-15:0/i-16:0) (SMP57575); Cardiolipin Biosynthesis CL(i-13:0/i-14:0/a-15:0/i-17:0) (SMP57576); Cardiolipin Biosynthesis CL(i-13:0/i-14:0/a-15:0/i-18:0) (SMP57577); Cardiolipin Biosynthesis CL(i-13:0/i-14:0/a-15:0/i-19:0) (SMP57578); Cardiolipin Biosynthesis CL(i-13:0/i-14:0/a-15:0/i-20:0) (SMP57590); Cardiolipin Biosynthesis CL(i-13:0/i-14:0/a-15:0/i-21:0) (SMP57591); Cardiolipin Biosynthesis CL(i-13:0/i-14:0/a-15:0/i-22:0) (SMP57592); Cardiolipin Biosynthesis CL(i-13:0/i-14:0/a-15:0/i-24:0) (SMP57593); Cardiolipin Biosynthesis CL(i-13:0/i-14:0/a-17:0/18:2(9Z,11Z)) (SMP57594); Cardiolipin Biosynthesis CL(i-13:0/i-14:0/a-17:0/a-13:0) (SMP57595); Cardiolipin Biosynthesis CL(i-13:0/i-14:0/a-17:0/a-15:0) (SMP57596); Cardiolipin Biosynthesis CL(i-13:0/i-14:0/a-17:0/a-17:0) (SMP57597); Cardiolipin Biosynthesis CL(i-13:0/i-14:0/a-17:0/a-21:0) (SMP57598); Cardiolipin Biosynthesis CL(i-13:0/i-14:0/a-17:0/a-25:0) (SMP57599); Cardiolipin Biosynthesis CL(i-13:0/i-14:0/a-17:0/i-12:0) (SMP57600); Cardiolipin Biosynthesis CL(i-13:0/i-14:0/a-17:0/i-13:0) (SMP57601); Cardiolipin Biosynthesis CL(i-13:0/i-14:0/a-17:0/i-14:0) (SMP57602); Cardiolipin Biosynthesis CL(i-13:0/i-14:0/a-17:0/i-15:0) (SMP57603); Cardiolipin Biosynthesis CL(i-13:0/i-14:0/a-17:0/i-16:0) (SMP57604); Cardiolipin Biosynthesis CL(i-13:0/i-14:0/a-17:0/i-17:0) (SMP57605); Cardiolipin Biosynthesis CL(i-13:0/i-14:0/a-17:0/i-18:0) (SMP57606); Cardiolipin Biosynthesis CL(i-13:0/i-14:0/a-17:0/i-19:0) (SMP57607); Cardiolipin Biosynthesis CL(i-13:0/i-14:0/a-17:0/i-20:0) (SMP57608); Cardiolipin Biosynthesis CL(i-13:0/i-14:0/a-17:0/i-21:0) (SMP57609); Cardiolipin Biosynthesis CL(i-13:0/i-14:0/a-17:0/i-22:0) (SMP57610); Cardiolipin Biosynthesis CL(i-13:0/i-14:0/a-17:0/i-24:0) (SMP57611); Cardiolipin Biosynthesis CL(i-13:0/i-14:0/a-21:0/18:2(9Z,11Z)) (SMP57612); Cardiolipin Biosynthesis CL(i-13:0/i-14:0/a-21:0/a-13:0) (SMP57613); Cardiolipin Biosynthesis CL(i-13:0/i-14:0/a-21:0/a-15:0) (SMP57614); Cardiolipin Biosynthesis CL(i-13:0/i-14:0/a-21:0/a-17:0) (SMP57615); Cardiolipin Biosynthesis CL(i-13:0/i-14:0/a-21:0/a-21:0) (SMP57616); Cardiolipin Biosynthesis CL(i-13:0/i-14:0/a-21:0/a-25:0) (SMP57617); Cardiolipin Biosynthesis CL(i-13:0/i-14:0/a-21:0/i-12:0) (SMP57618); Cardiolipin Biosynthesis CL(i-13:0/i-14:0/a-21:0/i-13:0) (SMP57619); Cardiolipin Biosynthesis CL(i-13:0/i-14:0/a-21:0/i-14:0) (SMP57620); Cardiolipin Biosynthesis CL(i-13:0/i-14:0/a-21:0/i-15:0) (SMP57621); Cardiolipin Biosynthesis CL(i-13:0/i-14:0/a-21:0/i-16:0) (SMP57622); Cardiolipin Biosynthesis CL(i-13:0/i-14:0/a-21:0/i-17:0) (SMP57623); Cardiolipin Biosynthesis CL(i-13:0/i-14:0/a-21:0/i-18:0) (SMP57624); Cardiolipin Biosynthesis CL(i-13:0/i-14:0/a-21:0/i-19:0) (SMP57625); Cardiolipin Biosynthesis CL(i-13:0/i-14:0/a-21:0/i-20:0) (SMP57626); Cardiolipin Biosynthesis CL(i-13:0/i-14:0/a-21:0/i-21:0) (SMP57627); Cardiolipin Biosynthesis CL(i-13:0/i-14:0/a-21:0/i-22:0) (SMP57628); Cardiolipin Biosynthesis CL(i-13:0/i-14:0/a-21:0/i-24:0) (SMP57629); Cardiolipin Biosynthesis CL(i-13:0/i-14:0/a-25:0/18:2(9Z,11Z)) (SMP57630); Cardiolipin Biosynthesis CL(i-13:0/i-14:0/a-25:0/a-13:0) (SMP57631); Cardiolipin Biosynthesis CL(i-13:0/i-14:0/a-25:0/a-15:0) (SMP57632); Cardiolipin Biosynthesis CL(i-13:0/i-14:0/a-25:0/a-17:0) (SMP57633); Cardiolipin Biosynthesis CL(i-13:0/i-14:0/a-25:0/a-21:0) (SMP57634); Cardiolipin Biosynthesis CL(i-13:0/i-14:0/a-25:0/a-25:0) (SMP57635); Cardiolipin Biosynthesis CL(i-13:0/i-14:0/a-25:0/i-13:0) (SMP57636); Cardiolipin Biosynthesis CL(i-13:0/i-14:0/a-25:0/i-14:0) (SMP57637); Cardiolipin Biosynthesis CL(i-13:0/i-14:0/a-25:0/i-15:0) (SMP57638); Cardiolipin Biosynthesis CL(i-13:0/i-14:0/a-25:0/i-16:0) (SMP57639); Cardiolipin Biosynthesis CL(i-13:0/i-14:0/a-25:0/i-17:0) (SMP57640); Cardiolipin Biosynthesis CL(i-13:0/i-14:0/a-25:0/i-18:0) (SMP57641); Cardiolipin Biosynthesis CL(i-13:0/i-14:0/a-25:0/i-19:0) (SMP57642); Cardiolipin Biosynthesis CL(i-13:0/i-14:0/a-25:0/i-20:0) (SMP57643); Cardiolipin Biosynthesis CL(i-13:0/i-14:0/a-25:0/i-21:0) (SMP57644); Cardiolipin Biosynthesis CL(i-13:0/i-14:0/a-25:0/i-22:0) (SMP57645); Cardiolipin Biosynthesis CL(i-13:0/i-14:0/a-25:0/i-24:0) (SMP57646); Cardiolipin Biosynthesis CL(i-13:0/i-14:0/i-12:0/18:2(9Z,11Z)) (SMP57647); Cardiolipin Biosynthesis CL(i-13:0/i-14:0/i-12:0/a-13:0) (SMP57648); Cardiolipin Biosynthesis CL(i-13:0/i-14:0/i-12:0/a-15:0) (SMP57649); Cardiolipin Biosynthesis CL(i-13:0/i-14:0/i-12:0/a-17:0) (SMP57650); Cardiolipin Biosynthesis CL(i-13:0/i-14:0/i-12:0/a-21:0) (SMP57651); Cardiolipin Biosynthesis CL(i-13:0/i-14:0/i-12:0/a-25:0) (SMP57652); Cardiolipin Biosynthesis CL(i-13:0/i-14:0/i-12:0/i-12:0) (SMP57653); Cardiolipin Biosynthesis CL(i-13:0/i-14:0/i-12:0/i-13:0) (SMP57654); Cardiolipin Biosynthesis CL(i-13:0/i-14:0/i-12:0/i-14:0) (SMP57655); Cardiolipin Biosynthesis CL(i-13:0/i-14:0/i-12:0/i-15:0) (SMP57656); Cardiolipin Biosynthesis CL(i-13:0/i-14:0/i-12:0/i-16:0) (SMP57657); Cardiolipin Biosynthesis CL(i-13:0/i-14:0/i-12:0/i-17:0) (SMP57658); Cardiolipin Biosynthesis CL(i-13:0/i-14:0/i-12:0/i-18:0) (SMP57659); Cardiolipin Biosynthesis CL(i-13:0/i-14:0/i-12:0/i-19:0) (SMP57660); Cardiolipin Biosynthesis CL(i-13:0/i-14:0/i-12:0/i-20:0) (SMP57661); Cardiolipin Biosynthesis CL(i-13:0/i-14:0/i-12:0/i-21:0) (SMP57662); Cardiolipin Biosynthesis CL(i-13:0/i-14:0/i-12:0/i-22:0) (SMP57663); Cardiolipin Biosynthesis CL(i-13:0/i-14:0/i-12:0/i-24:0) (SMP57664); Cardiolipin Biosynthesis CL(i-13:0/i-14:0/i-13:0/18:2(9Z,11Z)) (SMP57665); Cardiolipin Biosynthesis CL(i-13:0/i-14:0/i-13:0/a-13:0) (SMP57666); Cardiolipin Biosynthesis CL(i-13:0/i-14:0/i-13:0/a-15:0) (SMP57667); Cardiolipin Biosynthesis CL(i-13:0/i-14:0/i-13:0/a-17:0) (SMP57668); Cardiolipin Biosynthesis CL(i-13:0/i-14:0/i-13:0/a-21:0) (SMP57669); Cardiolipin Biosynthesis CL(i-13:0/i-14:0/i-13:0/a-25:0) (SMP57670); Cardiolipin Biosynthesis CL(i-13:0/i-14:0/i-13:0/i-12:0) (SMP57671); Cardiolipin Biosynthesis CL(i-13:0/i-14:0/i-13:0/i-13:0) (SMP57672); Cardiolipin Biosynthesis CL(i-13:0/i-14:0/i-13:0/i-14:0) (SMP57673); Cardiolipin Biosynthesis CL(i-13:0/i-14:0/i-13:0/i-15:0) (SMP57674); Cardiolipin Biosynthesis CL(i-13:0/i-14:0/i-13:0/i-16:0) (SMP57675); Cardiolipin Biosynthesis CL(i-13:0/i-14:0/i-13:0/i-17:0) (SMP57676); Cardiolipin Biosynthesis CL(i-13:0/i-14:0/i-13:0/i-18:0) (SMP57677); Cardiolipin Biosynthesis CL(i-13:0/i-14:0/i-13:0/i-19:0) (SMP57678); Cardiolipin Biosynthesis CL(i-13:0/i-14:0/i-13:0/i-20:0) (SMP57679); Cardiolipin Biosynthesis CL(i-13:0/i-14:0/i-13:0/i-21:0) (SMP57680); Cardiolipin Biosynthesis CL(i-13:0/i-14:0/i-13:0/i-22:0) (SMP57681); Cardiolipin Biosynthesis CL(i-13:0/i-14:0/i-13:0/i-24:0) (SMP57682); Cardiolipin Biosynthesis CL(i-13:0/i-14:0/i-14:0/18:2(9Z,11Z)) (SMP57683); Cardiolipin Biosynthesis CL(i-13:0/i-14:0/i-14:0/a-13:0) (SMP57684); Cardiolipin Biosynthesis CL(i-13:0/i-14:0/i-14:0/a-15:0) (SMP57685); Cardiolipin Biosynthesis CL(i-13:0/i-14:0/i-14:0/a-17:0) (SMP57686); Cardiolipin Biosynthesis CL(i-13:0/i-14:0/i-14:0/a-21:0) (SMP57687); Cardiolipin Biosynthesis CL(i-13:0/i-14:0/i-14:0/a-25:0) (SMP57688); Cardiolipin Biosynthesis CL(i-13:0/i-14:0/i-14:0/i-12:0) (SMP57689); Cardiolipin Biosynthesis CL(i-13:0/i-14:0/i-14:0/i-13:0) (SMP57690); Cardiolipin Biosynthesis CL(i-13:0/i-14:0/i-14:0/i-14:0) (SMP57691); Cardiolipin Biosynthesis CL(i-13:0/i-14:0/i-14:0/i-15:0) (SMP57692); Cardiolipin Biosynthesis CL(i-13:0/i-14:0/i-14:0/i-16:0) (SMP57693); Cardiolipin Biosynthesis CL(i-13:0/i-14:0/i-14:0/i-17:0) (SMP57694); Cardiolipin Biosynthesis CL(i-13:0/i-14:0/i-14:0/i-18:0) (SMP57695); Cardiolipin Biosynthesis CL(i-13:0/i-14:0/i-14:0/i-19:0) (SMP57696); Cardiolipin Biosynthesis CL(i-13:0/i-14:0/i-14:0/i-20:0) (SMP57697); Cardiolipin Biosynthesis CL(i-13:0/i-14:0/i-14:0/i-21:0) (SMP57698); Cardiolipin Biosynthesis CL(i-13:0/i-14:0/i-14:0/i-22:0) (SMP57699); Cardiolipin Biosynthesis CL(i-13:0/i-14:0/i-14:0/i-24:0) (SMP57700); Cardiolipin Biosynthesis CL(i-13:0/i-14:0/i-15:0/18:2(9Z,11Z)) (SMP57701); Cardiolipin Biosynthesis CL(i-13:0/i-14:0/i-15:0/a-13:0) (SMP57702); Cardiolipin Biosynthesis CL(i-13:0/i-14:0/i-15:0/a-15:0) (SMP57703); Cardiolipin Biosynthesis CL(i-13:0/i-14:0/i-15:0/a-17:0) (SMP57704); Cardiolipin Biosynthesis CL(i-13:0/i-14:0/i-15:0/a-21:0) (SMP57705); Cardiolipin Biosynthesis CL(i-13:0/i-14:0/i-15:0/a-25:0) (SMP57706); Cardiolipin Biosynthesis CL(i-13:0/i-14:0/i-15:0/i-12:0) (SMP57707); Cardiolipin Biosynthesis CL(i-13:0/i-14:0/i-15:0/i-13:0) (SMP57708); Cardiolipin Biosynthesis CL(i-13:0/i-14:0/i-15:0/i-14:0) (SMP57709); Cardiolipin Biosynthesis CL(i-13:0/i-14:0/i-15:0/i-15:0) (SMP57710); Cardiolipin Biosynthesis CL(i-13:0/i-14:0/i-15:0/i-16:0) (SMP57711); Cardiolipin Biosynthesis CL(i-13:0/i-14:0/i-15:0/i-17:0) (SMP57712); Cardiolipin Biosynthesis CL(i-13:0/i-14:0/i-15:0/i-18:0) (SMP57713); Cardiolipin Biosynthesis CL(i-13:0/i-14:0/i-15:0/i-19:0) (SMP57714); Cardiolipin Biosynthesis CL(i-13:0/i-14:0/i-15:0/i-20:0) (SMP57715); Cardiolipin Biosynthesis CL(i-13:0/i-14:0/i-15:0/i-21:0) (SMP57716); Cardiolipin Biosynthesis CL(i-13:0/i-14:0/i-15:0/i-22:0) (SMP57717); Cardiolipin Biosynthesis CL(i-13:0/i-14:0/i-15:0/i-24:0) (SMP57718); Cardiolipin Biosynthesis CL(i-13:0/i-14:0/i-16:0/18:2(9Z,11Z)) (SMP57719); Cardiolipin Biosynthesis CL(i-13:0/i-14:0/i-16:0/a-13:0) (SMP57720); Cardiolipin Biosynthesis CL(i-13:0/i-14:0/i-16:0/a-15:0) (SMP57721); Cardiolipin Biosynthesis CL(i-13:0/i-14:0/i-16:0/a-17:0) (SMP57722); Cardiolipin Biosynthesis CL(i-13:0/i-14:0/i-16:0/a-21:0) (SMP57723); Cardiolipin Biosynthesis CL(i-13:0/i-14:0/i-16:0/a-25:0) (SMP57724); Cardiolipin Biosynthesis CL(i-13:0/i-14:0/i-16:0/i-12:0) (SMP57725); Cardiolipin Biosynthesis CL(i-13:0/i-14:0/i-16:0/i-13:0) (SMP57726); Cardiolipin Biosynthesis CL(i-13:0/i-14:0/i-16:0/i-14:0) (SMP57727); Cardiolipin Biosynthesis CL(i-13:0/i-14:0/i-16:0/i-15:0) (SMP57728); Cardiolipin Biosynthesis CL(i-13:0/i-14:0/i-16:0/i-16:0) (SMP57729); Cardiolipin Biosynthesis CL(i-13:0/i-14:0/i-16:0/i-17:0) (SMP57730); Cardiolipin Biosynthesis CL(i-13:0/i-14:0/i-16:0/i-18:0) (SMP57731); Cardiolipin Biosynthesis CL(i-13:0/i-14:0/i-16:0/i-19:0) (SMP57732); Cardiolipin Biosynthesis CL(i-13:0/i-14:0/i-16:0/i-20:0) (SMP57733); Cardiolipin Biosynthesis CL(i-13:0/i-14:0/i-16:0/i-21:0) (SMP57734); Cardiolipin Biosynthesis CL(i-13:0/i-14:0/i-16:0/i-22:0) (SMP57735); Cardiolipin Biosynthesis CL(i-13:0/i-14:0/i-16:0/i-24:0) (SMP57736); Cardiolipin Biosynthesis CL(i-13:0/i-14:0/i-17:0/18:2(9Z,11Z)) (SMP57737); Cardiolipin Biosynthesis CL(i-13:0/i-14:0/i-17:0/a-13:0) (SMP57738); Cardiolipin Biosynthesis CL(i-13:0/i-14:0/i-17:0/a-15:0) (SMP57739); Cardiolipin Biosynthesis CL(i-13:0/i-14:0/i-17:0/a-17:0) (SMP57740); Cardiolipin Biosynthesis CL(i-13:0/i-14:0/i-17:0/a-21:0) (SMP57741); Cardiolipin Biosynthesis CL(i-13:0/i-14:0/i-17:0/a-25:0) (SMP57742); Cardiolipin Biosynthesis CL(i-13:0/i-14:0/i-17:0/i-12:0) (SMP57743); Cardiolipin Biosynthesis CL(i-13:0/i-14:0/i-17:0/i-13:0) (SMP57744); Cardiolipin Biosynthesis CL(i-13:0/i-14:0/i-17:0/i-14:0) (SMP57745); Cardiolipin Biosynthesis CL(i-13:0/i-14:0/i-17:0/i-15:0) (SMP57746); Cardiolipin Biosynthesis CL(i-13:0/i-14:0/i-17:0/i-16:0) (SMP57747); Cardiolipin Biosynthesis CL(i-13:0/i-14:0/i-17:0/i-17:0) (SMP57748); Cardiolipin Biosynthesis CL(i-13:0/i-14:0/i-17:0/i-18:0) (SMP57749); Cardiolipin Biosynthesis CL(i-13:0/i-14:0/i-17:0/i-19:0) (SMP57750); Cardiolipin Biosynthesis CL(i-13:0/i-14:0/i-17:0/i-20:0) (SMP57751); Cardiolipin Biosynthesis CL(i-13:0/i-14:0/i-17:0/i-21:0) (SMP57752); Cardiolipin Biosynthesis CL(i-13:0/i-14:0/i-17:0/i-22:0) (SMP57753); Cardiolipin Biosynthesis CL(i-13:0/i-14:0/i-17:0/i-24:0) (SMP57754); Cardiolipin Biosynthesis CL(i-13:0/i-14:0/i-18:0/18:2(9Z,11Z)) (SMP57755); Cardiolipin Biosynthesis CL(i-13:0/i-14:0/i-18:0/a-13:0) (SMP57756); Cardiolipin Biosynthesis CL(i-13:0/i-14:0/i-18:0/a-15:0) (SMP57757); Cardiolipin Biosynthesis CL(i-13:0/i-14:0/i-18:0/a-17:0) (SMP57758); Cardiolipin Biosynthesis CL(i-13:0/i-14:0/i-18:0/a-21:0) (SMP57759); Cardiolipin Biosynthesis CL(i-13:0/i-14:0/i-18:0/a-25:0) (SMP57760); Cardiolipin Biosynthesis CL(i-13:0/i-14:0/i-18:0/i-12:0) (SMP57761); Cardiolipin Biosynthesis CL(i-13:0/i-14:0/i-18:0/i-13:0) (SMP57762); Cardiolipin Biosynthesis CL(i-13:0/i-14:0/i-18:0/i-14:0) (SMP57763); Cardiolipin Biosynthesis CL(i-13:0/i-14:0/i-18:0/i-15:0) (SMP57764); Cardiolipin Biosynthesis CL(i-13:0/i-14:0/i-18:0/i-16:0) (SMP57765); Cardiolipin Biosynthesis CL(i-13:0/i-14:0/i-18:0/i-17:0) (SMP57766); Cardiolipin Biosynthesis CL(i-13:0/i-14:0/i-18:0/i-18:0) (SMP57767); Cardiolipin Biosynthesis CL(i-13:0/i-14:0/i-18:0/i-19:0) (SMP57768); Cardiolipin Biosynthesis CL(i-13:0/i-14:0/i-18:0/i-20:0) (SMP57769); Cardiolipin Biosynthesis CL(i-13:0/i-14:0/i-18:0/i-21:0) (SMP57770); Cardiolipin Biosynthesis CL(i-13:0/i-14:0/i-18:0/i-22:0) (SMP57771); Cardiolipin Biosynthesis CL(i-13:0/i-14:0/i-18:0/i-24:0) (SMP57772); Cardiolipin Biosynthesis CL(i-13:0/i-14:0/i-19:0/18:2(9Z,11Z)) (SMP57773); Cardiolipin Biosynthesis CL(i-13:0/i-14:0/i-19:0/a-13:0) (SMP57774); Cardiolipin Biosynthesis CL(i-13:0/i-14:0/i-19:0/a-15:0) (SMP57775); Cardiolipin Biosynthesis CL(i-13:0/i-14:0/i-19:0/a-17:0) (SMP57776); Cardiolipin Biosynthesis CL(i-13:0/i-14:0/i-19:0/a-21:0) (SMP57777); Cardiolipin Biosynthesis CL(i-13:0/i-14:0/i-19:0/a-25:0) (SMP57778); Cardiolipin Biosynthesis CL(i-13:0/i-14:0/i-19:0/i-12:0) (SMP57779); Cardiolipin Biosynthesis CL(i-13:0/i-14:0/i-19:0/i-13:0) (SMP57780); Cardiolipin Biosynthesis CL(i-13:0/i-14:0/i-19:0/i-14:0) (SMP57781); Cardiolipin Biosynthesis CL(i-13:0/i-14:0/i-19:0/i-15:0) (SMP57782); Cardiolipin Biosynthesis CL(i-13:0/i-14:0/i-19:0/i-16:0) (SMP57783); Cardiolipin Biosynthesis CL(i-13:0/i-14:0/i-19:0/i-17:0) (SMP57784); Cardiolipin Biosynthesis CL(i-13:0/i-14:0/i-19:0/i-18:0) (SMP57785); Cardiolipin Biosynthesis CL(i-13:0/i-14:0/i-19:0/i-19:0) (SMP57786); Cardiolipin Biosynthesis CL(i-13:0/i-14:0/i-19:0/i-20:0) (SMP57787); Cardiolipin Biosynthesis CL(i-13:0/i-14:0/i-19:0/i-21:0) (SMP57788); Cardiolipin Biosynthesis CL(i-13:0/i-14:0/i-19:0/i-22:0) (SMP57789); Cardiolipin Biosynthesis CL(i-13:0/i-14:0/i-19:0/i-24:0) (SMP57790); Cardiolipin Biosynthesis CL(i-13:0/i-14:0/i-20:0/18:2(9Z,11Z)) (SMP57791); Cardiolipin Biosynthesis CL(i-13:0/i-14:0/i-20:0/a-13:0) (SMP57792); Cardiolipin Biosynthesis CL(i-13:0/i-14:0/i-20:0/a-15:0) (SMP57793); Cardiolipin Biosynthesis CL(i-13:0/i-14:0/i-20:0/a-17:0) (SMP57794); Cardiolipin Biosynthesis CL(i-13:0/i-14:0/i-20:0/a-21:0) (SMP57795); Cardiolipin Biosynthesis CL(i-13:0/i-14:0/i-20:0/a-25:0) (SMP57796); Cardiolipin Biosynthesis CL(i-13:0/i-14:0/i-20:0/i-12:0) (SMP57797); Cardiolipin Biosynthesis CL(i-13:0/i-14:0/i-20:0/i-13:0) (SMP57798); Cardiolipin Biosynthesis CL(i-13:0/i-14:0/i-20:0/i-14:0) (SMP57799); Cardiolipin Biosynthesis CL(i-13:0/i-14:0/i-20:0/i-15:0) (SMP57800); Cardiolipin Biosynthesis CL(i-13:0/i-14:0/i-20:0/i-16:0) (SMP57801); Cardiolipin Biosynthesis CL(i-13:0/i-14:0/i-20:0/i-17:0) (SMP57948); Cardiolipin Biosynthesis CL(i-13:0/i-14:0/i-20:0/i-18:0) (SMP57802); Cardiolipin Biosynthesis CL(i-13:0/i-14:0/i-20:0/i-19:0) (SMP57803); Cardiolipin Biosynthesis CL(i-13:0/i-14:0/i-20:0/i-20:0) (SMP57804); Cardiolipin Biosynthesis CL(i-13:0/i-14:0/i-20:0/i-21:0) (SMP57805); Cardiolipin Biosynthesis CL(i-13:0/i-14:0/i-20:0/i-22:0) (SMP57806); Cardiolipin Biosynthesis CL(i-13:0/i-14:0/i-20:0/i-24:0) (SMP57807); Cardiolipin Biosynthesis CL(i-13:0/i-14:0/i-21:0/18:2(9Z,11Z)) (SMP57808); Cardiolipin Biosynthesis CL(i-13:0/i-14:0/i-21:0/a-13:0) (SMP57809); Cardiolipin Biosynthesis CL(i-13:0/i-14:0/i-21:0/a-15:0) (SMP57810); Cardiolipin Biosynthesis CL(i-13:0/i-14:0/i-21:0/a-17:0) (SMP57811); Cardiolipin Biosynthesis CL(i-13:0/i-14:0/i-21:0/a-21:0) (SMP57812); Cardiolipin Biosynthesis CL(i-13:0/i-14:0/i-21:0/a-25:0) (SMP57813); Cardiolipin Biosynthesis CL(i-13:0/i-14:0/i-21:0/i-12:0) (SMP57814); Cardiolipin Biosynthesis CL(i-13:0/i-14:0/i-21:0/i-13:0) (SMP57815); Cardiolipin Biosynthesis CL(i-13:0/i-14:0/i-21:0/i-14:0) (SMP57816); Cardiolipin Biosynthesis CL(i-13:0/i-14:0/i-21:0/i-15:0) (SMP57817); Cardiolipin Biosynthesis CL(i-13:0/i-14:0/i-21:0/i-16:0) (SMP57818); Cardiolipin Biosynthesis CL(i-13:0/i-14:0/i-21:0/i-17:0) (SMP57819); Cardiolipin Biosynthesis CL(i-13:0/i-14:0/i-21:0/i-18:0) (SMP57820); Cardiolipin Biosynthesis CL(i-13:0/i-14:0/i-21:0/i-19:0) (SMP57821); Cardiolipin Biosynthesis CL(i-13:0/i-14:0/i-21:0/i-20:0) (SMP57822); Cardiolipin Biosynthesis CL(i-13:0/i-14:0/i-21:0/i-21:0) (SMP57823); Cardiolipin Biosynthesis CL(i-13:0/i-14:0/i-21:0/i-22:0) (SMP57824); Cardiolipin Biosynthesis CL(i-13:0/i-14:0/i-21:0/i-24:0) (SMP57825)